Bile acid biosynthesis in Homo sapiens (part 2 of 2)
Subsystem of blankName (saracardoso/Metabolic_Models), a genome-scale metabolic model of Homo sapiens. It holds 230 reactions and 97 genes.

118. MAR01693, EC 1.14.13.15
   3alpha,7alpha-dihydroxy-5beta-cholestan-26-al + NADPH + O2 => 3alpha,7alpha-dihydroxy-5beta-cholestanate + H2O + NADP+  (mitochondria)
   Genes: CYP27A1
   Evidence: PMID 1708392, 9660774 Closed in the default model.

119. RE1807M (MAR02891), EC 1.14.13.67
   3alpha,7alpha-dihydroxy-5beta-cholestan-26-al + H2O + NADP+ => 3alpha,7alpha-dihydroxy-5beta-cholestanate + 2 H+ + NADPH  (mitochondria)
   Genes: CYP27A1
   Evidence: PMID 9660774 Closed in the default model.

120. 5-Beta-Cytochrome P450, Family 27, Subfamily A, Polypeptide 1 (MAR01567), EC 1.14.13.15
   5beta-cholestane-3alpha,7alpha,26-triol + H+ + NADPH + O2 => 3alpha,7alpha-dihydroxy-5beta-cholestan-26-al + 2 H2O + NADP+  (mitochondria)
   Genes: CYP27A1 Closed in the default model.

121. RE1804M (MAR02885), EC 1.5.3.11
   5beta-cholestane-3alpha,7alpha,26-triol + NAD+ => 3alpha,7alpha-dihydroxy-5beta-cholestan-26-al + H+ + NADH  (mitochondria)
   Genes: CYP27A1
   Evidence: PMID 9660774 Closed in the default model.

122. MAR01687, EC 1.14.15.15
   5beta-cholestane-3alpha,7alpha-diol + H+ + NADPH + O2 => 5beta-cholestane-3alpha,7alpha,27-triol + H2O + NADP+  (mitochondria)
   Genes: CYP27A1
   Evidence: PMID 11454857 Closed in the default model.

123. MAR01689, EC 1.14.15.15
   5beta-cholestane-3alpha,7alpha,27-triol + NAD+ => 3alpha,7alpha-dihydroxy-5beta-cholestan-27-al + H+ + NADH  (mitochondria)
   Genes: CYP27A1
   Evidence: PMID 9660774 Closed in the default model.

124. MAR01691, EC 1.14.13.15
   3alpha,7alpha-dihydroxy-5beta-cholestan-27-al + H2O + NADP+ => 3alpha,7alpha-dihydroxy-5beta-cholestanate + 2 H+ + NADPH  (mitochondria)
   Genes: CYP27A1
   Evidence: PMID 9660774 Closed in the default model.

125. MAR01699, EC 6.2.1.28, 6.2.1.7
   3alpha,7alpha-dihydroxy-5beta-cholestanate + ATP + CoA => 25(R)DHCA-CoA + AMP + PPi  (endoplasmic reticulum)
   Genes: SLC27A5 or SLC27A2
   Evidence: PMID 10198260, 12543708, 3183523 Closed in the default model.

126. MAR01700, EC 6.2.1.28, 6.2.1.7
   3alpha,7alpha-dihydroxy-5beta-cholestanate + ATP + CoA => 25(R)DHCA-CoA + AMP + PPi  (peroxisome)
   Genes: SLC27A5 or SLC27A2
   Evidence: PMID 10198260, 12543708, 3183523

127. MAR01703, EC 5.1.99.4
   25(R)DHCA-CoA => 25(S)DHCA-CoA  (peroxisome)
   Genes: AMACR
   Evidence: PMID 7649182, 11060344, 10655068 Closed in the default model.

128. MAR01704, EC 1.17.99.3
   25(S)DHCA-CoA + O2 => 3alpha,7alpha-dihydroxy-5beta-cholest-24-enoyl-CoA + H2O2  (peroxisome)
   Genes: ACOX2
   Evidence: PMID 8943006, 8387517 Closed in the default model.

129. MAR01706, EC 4.2.1.107
   3alpha,7alpha-dihydroxy-5beta-cholest-24-enoyl-CoA + H2O => (24R,25R)3alpha,7alpha,24-trihydroxy-5beta-cholestanoyl-CoA  (peroxisome)
   Genes: ACAA1 and EHHADH and HSD17B4
   Evidence: PMID 8902629

130. MAR01708, EC 4.2.1.107
   (24R,25R)3alpha,7alpha,24-trihydroxy-5beta-cholestanoyl-CoA + NAD+ => 3alpha,7alpha-dihydroxy-24-oxo-5beta-cholestanoyl coa + H+ + NADH  (peroxisome)
   Genes: ACAA1 and EHHADH and HSD17B4
   Evidence: PMID 8902629

131. MAR01710, EC 2.3.1.176, 2.3.1.154
   3alpha,7alpha-dihydroxy-24-oxo-5beta-cholestanoyl coa + CoA => chenodeoxycholoyl-CoA + propanoyl-CoA  (peroxisome)
   Genes: ACAA1 or SCP2 or MYO5B
   Evidence: PMID 1703300, 10706581

132. MAR01720, EC 2.3.1.65
   chenodeoxycholoyl-CoA + taurine => CoA + taurochenodeoxycholate  (peroxisome)
   Genes: BAAT
   Evidence: PMID 12810727, 6884990 Closed in the default model.

133. Bile Acid Coenzyme A: Amino Acid N-Acyltransferase (MAR00085), EC 2.3.1.65
   chenodeoxycholoyl-CoA + glycine => CoA + glycochenodeoxycholate  (peroxisome)
   Genes: BAAT Closed in the default model.

134. Hydroxysteroid (17-Beta) Dehydrogenase 4 (MAR01456)
   (24R,25R)3alpha,7alpha,24-trihydroxy-5beta-cholestanoyl-CoA + 2 H+ + 2 NADPH + O2 => 3alpha,7alpha-dihydroxy-5beta-cholest-24-enoyl-CoA + 3 H2O + 2 NADP+  (peroxisome)
   Genes: HSD17B4

135. Acyl-Coenzyme A Oxidase 2, Branched Chain (MAR00059), EC 1.3.3.6
   3alpha,7alpha-dihydroxy-5beta-cholest-24-enoyl-CoA + FADH2 + 0.5 O2 => (24R,25R)3alpha,7alpha,24-trihydroxy-5beta-cholestanoyl-CoA + FAD  (peroxisome)
   Genes: ACOX2
   Evidence: PMID 11181649 Closed in the default model.

136. Peroxisomal Thiolase 2 (MAR01711), EC 2.7.7.4
   7 3alpha,7alpha-dihydroxy-5beta-cholest-24-enoyl-CoA + 3 CO2 + 8 CoA + 2 H2O => 8 propanoyl-CoA + 7 Chenodeoxyglycocholoyl Coenzyme A  (peroxisome)
   Genes: SCP2
   Evidence: PMID 1703300

137. Bile Acid Coenzyme A: Amino Acid N-Acyltransferase (MAR00084), EC 2.3.1.65
   glycine + Chenodeoxyglycocholoyl Coenzyme A => CoA + glycochenodeoxycholate  (peroxisome)
   Genes: BAAT

138. Alpha-Methylacyl Coenzyme A Racemase (Reductase) (MAR00069), EC 5.1.99.4
   25(R)DHCA-CoA + 0.5 O2 => 3alpha,7alpha-dihydroxy-5beta-cholest-24-enoyl-CoA + H2O  (peroxisome)
   Genes: AMACR

139. Propionyl Coenzyme A C2-Trimethyltridecanoyltransferase (MAR02953), EC 2.3.1.154
   25(R)DHCA-CoA + CoA + O2 => chenodeoxycholoyl-CoA + H2O + propanoyl-CoA  (peroxisome)
   Genes: SCP2
   Evidence: PMID 10706581

140. MAR01727, EC 6.2.1.7
   AMP + chenodeoxycholoyl-CoA + PPi => ATP + chenodiol + CoA  (endoplasmic reticulum)
   Genes: SLC27A5 or SLC27A2
   Evidence: PMID 10749848, 10884298, 15026425, 438652, 6173037 Closed in the default model.

141. MAR01735, EC 1.14.13.98
   cholesterol + H+ + NADPH + O2 => 24-hydroxycholesterol + H2O + NADP+  (cytosol)
   Genes: CYP46A1
   Evidence: PMID 14640697, 10377398

142. MAR01737, EC 1.14.13.99
   24-hydroxycholesterol + H+ + NADPH + O2 => cholest-5-ene-3beta,7alpha,24(S)-triol + H2O + NADP+  (cytosol)
   Genes: CYP39A1
   Evidence: PMID 10748047 Closed in the default model.

143. MAR01738, EC 1.1.1.181
   cholest-5-ene-3beta,7alpha,24(S)-triol + NAD+ => 4-cholesten-7alpha,24(S)-diol-3-one + H+ + NADH  (cytosol)
   Genes: HSD3B7
   Evidence: PMID 12679481, 11067870 Closed in the default model.

144. MAR01739, EC 1.14.13.95
   4-cholesten-7alpha,24(S)-diol-3-one + H+ + NADPH + O2 => 4-cholesten-7alpha,12alpha,24(S)-triol-3-one + H2O + NADP+  (cytosol)
   Genes: CYP8B1
   Evidence: PMID 10051404 Closed in the default model.

145. MAR01740, EC 1.3.1.3
   4-cholesten-7alpha,12alpha,24(S)-triol-3-one + H+ + NADPH => 5beta-cholestan-7alpha,12alpha,24(S)-triol-3-one + NADP+  (cytosol)
   Genes: AKR1D1
   Evidence: PMID 7508385 Closed in the default model.

146. MAR01742, EC 1.1.1.50
   5beta-cholestan-7alpha,12alpha,24(S)-triol-3-one + H+ + NADPH => 5beta-cholestan-3alpha,7alpha,12alpha,24(S)-tetrol + NADP+  (cytosol)
   Genes: AKR1C4
   Evidence: PMID 11158055 Closed in the default model.

147. MAR01741, EC 1.3.1.3
   4-cholesten-7alpha,24(S)-diol-3-one + H+ + NADPH => 5beta-cholestan-7alpha,24(S)-diol-3-one + NADP+  (cytosol)
   Genes: AKR1D1
   Evidence: PMID 7508385 Closed in the default model.

148. MAR01743, EC 1.1.1.50
   5beta-cholestan-7alpha,24(S)-diol-3-one + H+ + NADPH => 5beta-cholestan-3alpha,7alpha,24(S)-triol + NADP+  (cytosol)
   Genes: AKR1C4
   Evidence: PMID 11158055 Closed in the default model.

149. MAR01746, EC 1.14.13.15
   5beta-cholestan-3alpha,7alpha,12alpha,24(S)-tetrol + H+ + NADPH + O2 => 5beta-cholestan-3alpha,7alpha,12alpha,24(S),27-pentol + H2O + NADP+  (mitochondria)
   Genes: CYP27A1
   Evidence: PMID 1708392, 2019602, 9660774 Closed in the default model.

150. MAR01748, EC 1.14.13.15
   5beta-cholestan-3alpha,7alpha,12alpha,24(S),27-pentol + H+ + NADPH + O2 => 3alpha,7alpha,12alpha,24(S)-tetrahydroxy-5beta-cholestan-27-al + 2 H2O + NADP+  (mitochondria)
   Genes: CYP27A1
   Evidence: PMID 1708392, 9660774 Closed in the default model.

151. MAR01750, EC 1.14.13.15
   3alpha,7alpha,12alpha,24(S)-tetrahydroxy-5beta-cholestan-27-al + NADPH + O2 => H2O + NADP+ + tetraHCA  (mitochondria)
   Genes: CYP27A1
   Evidence: PMID 1708392, 9660774 Closed in the default model.

152. MAR01747, EC 1.14.13.15
   5beta-cholestan-3alpha,7alpha,24(S)-triol + H+ + NADPH + O2 => 5beta-cholestan-3alpha,7alpha,24(S),27-tetrol + H2O + NADP+  (mitochondria)
   Genes: CYP27A1
   Evidence: PMID 1708392, 2019602, 9660774 Closed in the default model.

153. MAR01749, EC 1.14.13.15
   5beta-cholestan-3alpha,7alpha,24(S),27-tetrol + H+ + NADPH + O2 => 3alpha,7alpha,24(S)-trihydroxy-5beta-cholestan-27-al + 2 H2O + NADP+  (mitochondria)
   Genes: CYP27A1
   Evidence: PMID 1708392, 9660774 Closed in the default model.

154. MAR01751, EC 1.14.13.15
   3alpha,7alpha,24(S)-trihydroxy-5beta-cholestan-27-al + NADPH + O2 => 3,7,24THCA + H2O + NADP+  (mitochondria)
   Genes: CYP27A1
   Evidence: PMID 1708392, 9660774 Closed in the default model.

155. MAR01754, EC 6.2.1.7
   ATP + CoA + tetraHCA => 25(R)TetraHCA-CoA + AMP + PPi  (cytosol)
   Genes: SLC27A5 or SLC27A2
   Evidence: PMID 10479480, 10749848, 11980911 Closed in the default model.

156. MAR01756, EC 6.2.1.7
   3,7,24THCA + ATP + CoA => 3,7,24THCA-CoA + AMP + PPi  (cytosol)
   Genes: SLC27A5 or SLC27A2
   Evidence: PMID 10479480, 10749848, 11980911 Closed in the default model.

157. MAR01760, EC 5.1.99.4
   25(R)TetraHCA-CoA => (24R,25R)3alpha,7alpha,12alpha,24-tetrahydroxy-5beta-cholestanoyl-CoA  (peroxisome)
   Genes: AMACR
   Evidence: PMID 7649182, 11060344, 10655068 Closed in the default model.

158. MAR01761, EC 5.1.99.4
   3,7,24THCA-CoA => (24R,25R)3alpha,7alpha,24-trihydroxy-5beta-cholestanoyl-CoA  (peroxisome)
   Genes: AMACR
   Evidence: PMID 7649182, 11060344, 10655068 Closed in the default model.

159. MAR01762, EC 1.14.13.15
   cholesterol + H+ + NADPH + O2 => 27-hydroxycholesterol + H2O + NADP+  (mitochondria)
   Genes: CYP27A1
   Evidence: PMID 1708392 Closed in the default model.

160. MAR01765, EC 1.14.13.100
   27-hydroxycholesterol + H+ + NADPH + O2 => cholest-5-ene-3beta,7alpha,27-triol + H2O + NADP+  (cytosol)
   Genes: CYP7B1
   Evidence: PMID 10588945 Closed in the default model.

161. MAR01766, EC 1.1.1.181
   cholest-5-ene-3beta,7alpha,27-triol + NAD+ => 4-cholesten-7alpha,27-diol-3-one + H+ + NADH  (cytosol)
   Genes: HSD3B7
   Evidence: PMID 12679481, 11067870 Closed in the default model.

162. MAR01767, EC 1.14.13.95
   4-cholesten-7alpha,27-diol-3-one + H+ + NADPH + O2 => 4-cholesten-7alpha,12alpha,27-triol-3-one + H2O + NADP+  (cytosol)
   Genes: CYP8B1
   Evidence: PMID 10051404 Closed in the default model.

163. MAR01768, EC 1.3.1.3
   4-cholesten-7alpha,12alpha,27-triol-3-one + H+ + NADPH => 5beta-cholestan-7alpha,12alpha,27-triol-3-one + NADP+  (cytosol)
   Genes: AKR1D1
   Evidence: PMID 7508385 Closed in the default model.

164. MAR01770, EC 1.1.1.50
   5beta-cholestan-7alpha,12alpha,27-triol-3-one + H+ + NADPH => 5beta-cholestane-3alpha,7alpha,12alpha,26-tetrol + NADP+  (cytosol)
   Genes: AKR1C4
   Evidence: PMID 11158055 Closed in the default model.

165. MAR01769, EC 1.3.1.3
   4-cholesten-7alpha,27-diol-3-one + H+ + NADPH => 5beta-cholestan-7alpha,27-diol-3-one + NADP+  (cytosol)
   Genes: AKR1D1
   Evidence: PMID 7508385 Closed in the default model.

166. MAR01771, EC 1.1.1.50
   5beta-cholestan-7alpha,27-diol-3-one + H+ + NADPH => 5beta-cholestane-3alpha,7alpha,26-triol + NADP+  (cytosol)
   Genes: AKR1C4
   Evidence: PMID 11158055 Closed in the default model.

167. MAR01776, EC 1.14.99.38
   cholesterol + H+ + NADPH + O2 => 25-hydroxycholesterol + H2O + NADP+  (endoplasmic reticulum)
   Genes: CH25H
   Evidence: PMID 9852097 Closed in the default model.

168. MAR01777, EC 1.14.13.100
   25-hydroxycholesterol + H+ + NADPH + O2 => cholest-5-ene-3beta,7alpha,25-triol + H2O + NADP+  (endoplasmic reticulum)
   Genes: CYP7B1
   Evidence: PMID 10588945 Closed in the default model.

169. MAR01781, EC 1.14.99.38
   cholesterol + H+ + NADPH + O2 => 20-hydroxycholesterol + H2O + NADP+  (endoplasmic reticulum)
   Genes: CH25H
   Evidence: PMID 9852097 Closed in the default model.

170. MAR01783, EC 1.1.1.145, 5.3.3.1
   20-hydroxycholesterol + NAD+ => 7alpha-hydroxycholest-4-en-3-one + H+ + NADH  (endoplasmic reticulum)
   Genes: HSD3B1 or HSD3B2
   Evidence: PMID 11067870, 11454857, 10599696, 1401999 Closed in the default model.

171. MAR01784, EC 1.14.99.38
   cholesterol + H+ + NADPH + O2 => 26-hydroxycholesterol + H2O + NADP+  (mitochondria)
   Genes: CH25H
   Evidence: PMID 9852097 Closed in the default model.

172. RE2814M (MAR03259), EC 3.5.1.14
   26-hydroxycholesterol + NAD+ => H+ + NADH + 7alpha-hydroxycholest-4-en-3-one  (mitochondria) Closed in the default model.

173. MAR01785, EC 1.14.99.38
   cholesterol + H+ + NADPH + O2 => 26-hydroxycholesterol + H2O + NADP+  (endoplasmic reticulum)
   Genes: CH25H
   Evidence: PMID 9852097 Closed in the default model.

174. MAR01787
   26-hydroxycholesterol + NAD+ => 7alpha-hydroxycholest-4-en-3-one + H+ + NADH  (endoplasmic reticulum) Closed in the default model.

175. Oxysterol 7Alpha-Hydroxylase (MAR01574)
   26-hydroxycholesterol + H+ + NADPH + O2 => H2O + NADP+ + cholest-5-ene-3beta,7alpha,27-triol  (endoplasmic reticulum)
   Genes: CYP7B1 Closed in the default model.

176. MAR01786, EC 1.14.99.38
   cholesterol + H+ + NADPH + O2 => 26-hydroxycholesterol + H2O + NADP+  (cytosol)
   Genes: CH25H
   Evidence: PMID 9852097

177. MAR01797, EC 1.14.13.-
   26-hydroxycholesterol + H+ + NADPH + O2 => cholest-5-ene-3beta,7alpha,27-triol + H2O + NADP+  (cytosol)
   Genes: CYP2E1 or CYP27A1
   Evidence: PMID 11181760, 11067870, 11454857 Closed in the default model.

178. MAR01802, EC 1.14.13.-
   5beta-cholestan-3alpha,7alpha,12alpha-triol + H+ + NADPH + O2 => 5beta-cholestane-3alpha,7alpha,12alpha,27-tetraol + H2O + NADP+  (mitochondria)
   Genes: CYP2E1 or CYP27A1
   Evidence: PMID 9660774, 9660774, 9210654 Closed in the default model.

179. MAR01810, EC 1.14.13.67
   5beta-cholestan-3alpha,7alpha,12alpha-triol + H+ + NADPH + O2 => 5beta-cholestane-3alpha,7alpha,12alpha,25-tetrol + H2O + NADP+  (endoplasmic reticulum)
   Genes: CYP3A4
   Evidence: PMID 11454857, 9931427, 10706592 Closed in the default model.

180. MAR01811, EC 1.14.13.15
   5beta-cholestane-3alpha,7alpha,12alpha,25-tetrol + H+ + NADPH + O2 => 5beta-cholestane-3alpha,7alpha,12alpha,24s,25-pentol + H2O + NADP+  (endoplasmic reticulum)
   Genes: CYP27A1
   Evidence: PMID 11454857 Closed in the default model.

181. MAR01813, EC 1.1.1.-
   3alpha,7alpha,12alpha,25-tetrahydroxy-5beta-cholestane-24-one + H+ + NADPH => 5beta-cholestane-3alpha,7alpha,12alpha,24s,25-pentol + NADP+  (endoplasmic reticulum)
   Genes: HSD17B14 or HSD3B7 or DHRS2 or HTATIP2 or RDH10 or MDH1B or RDH12 or CBR4 or CTBP1 or RDH13 or BDH2 or HSD11B1L or SDR9C7 or SDR16C5 or HSD11B2 or SDR42E2 or SDR42E1 or WWOX or AKR1C1 or ADH5 or AKR1B10 or HSD17B11 or AKR1C4 or HSD17B8 or AKR1B15 or RDH14
   Evidence: PMID 9931427, 10706592 Closed in the default model.

182. MAR01831, EC 1.14.13.17
   cholate + H2O + NADP+ => 3alpha,12alpha-dihydroxy-5beta-cholanate + H+ + NADPH + O2  (endoplasmic reticulum)
   Genes: CYP7A1
   Evidence: PMID 12393855, 11344576 Closed in the default model.

183. MAR01833, EC 6.2.1.7
   3alpha,12alpha-dihydroxy-5beta-cholanate + ATP + CoA => AMP + deoxycholoyl-CoA + PPi  (endoplasmic reticulum)
   Genes: SLC27A5 or SLC27A2
   Evidence: PMID 6639941 Closed in the default model.

184. UDP-Glucuronosyltransferase (UGT) ER (deoxycholic acid) (MAR12188), EC 2.4.1.17
   3alpha,12alpha-dihydroxy-5beta-cholanate + UDP-glucuronate => UDP + Deoxycholic acid-24glucuronide, CDA-24G  (endoplasmic reticulum)
   Genes: UGT2B7 or UGT2A1
   Evidence: PMID 23756265, 21995321 Closed in the default model.

185. UDP-Glucuronosyltransferase (UGT) ER (deoxycholic acid) (MAR12192), EC 2.4.1.17
   3alpha,12alpha-dihydroxy-5beta-cholanate + UDP-glucuronate => UDP + Deoxycholic acid-3glucuronide, CDA-3G  (endoplasmic reticulum)
   Genes: UGT2B7 or UGT2A1
   Evidence: PMID 23756265, 21995321 Closed in the default model.

186. MAR01840, EC 1.14.13.95
   H+ + lithocholate + NADPH + O2 => 3alpha,12alpha-dihydroxy-5beta-cholanate + H2O + NADP+  (endoplasmic reticulum)
   Genes: CYP8B1
   Evidence: PMID 11980911 Closed in the default model.

187. MAR01842, EC 6.2.1.-, 2.3.1.65
   AMP + H+ + PPi + taurolithocholate => ATP + lithocholate + taurine  (peroxisome)
   Genes: BAAT
   Evidence: PMID 11980911, 11980911 Closed in the default model.

188. MAR01846, EC 2.8.2.14
   glycolithocholate + PAPS => H+ + PAP + sulfoglycolithocholate  (cytosol)
   Genes: SULT2A1

189. MAR03908, EC 1.13.11.20
   cysteine + O2 => 3-sulfinoalanine + 2 H+  (cytosol)
   Genes: CDO1
   Evidence: PMID 7524679

190. MAR03910, EC 4.1.1.15, 4.1.1.29
   3-sulfinoalanine + 2 H+ => CO2 + hypotaurine  (cytosol)
   Genes: GAD1 or GAD2 or CSAD
   Evidence: PMID 1516767, 6128735, 6956856 Closed in the default model.

191. MAR08063
   2 3-sulfinoalanine + 2 H+ + O2 => 2 L-cysteate  (cytosol) Closed in the default model.

192. MAR08065, EC 4.1.1.15, 4.1.1.29
   H+ + L-cysteate => CO2 + taurine  (cytosol)
   Genes: GAD1 or GAD2 or CSAD Closed in the default model.

193. MAR04679, EC 1.13.11.19
   cysteamine + O2 => H+ + hypotaurine  (cytosol)
   Genes: ADO
   Evidence: PMID 17153586, 17581819, 3657558

194. MAR08064
   2 3-sulfinoalanine + 2 H+ + O2 => 2 L-cysteate  (mitochondria) Closed in the default model.

195. Cytochrome P450, Family 46, Subfamily A, Polypeptide 1 (MAR01571)
   cholesterol + H+ + NADPH + O2 => H2O + NADP+ + 24-hydroxycholesterol  (endoplasmic reticulum)
   Genes: CYP46A1 Closed in the default model.

196. Oxysterol 7-Alpha-Hydroxylase (MAR01569), EC 1.14.13.15
   H+ + NADPH + O2 + 24-hydroxycholesterol => H2O + NADP+ + cholest-5-ene-3beta,7alpha,24(S)-triol  (endoplasmic reticulum)
   Genes: CYP39A1 Closed in the default model.

197. Steroid Delta-Isomerase (MAR02881), EC 5.3.3.1
   NAD+ + 20-hydroxycholesterol => H+ + NADH + 7alpha-hydroxycholest-4-en-3-one  (mitochondria)
   Genes: HSD3B1 or HSD3B2
   Evidence: PMID 10599696, 11067870, 11454857, 1401999 Closed in the default model.

198. 3Alpha-Hydroxysteroid 3-Dehydrogenase (Si-Specific) (MAR02895), EC 1.1.1.50
   5beta-cholestane-3alpha,7alpha-diol + 2 NADP+ => 2 H+ + 2 NADPH + 7alpha-hydroxycholest-4-en-3-one  (mitochondria)
   Evidence: PMID 11454857 Closed in the default model.

199. Formation of 7-Ketolithocholate (MAR10448)
   H+ + NADPH + O2 + Chenodeoxycholate => 2 H2O + NADP+ + 7-Ketolithocholate  (cytosol)
   Evidence: PMID 11344576, 6631218

200. Formation of Ursodeoxycholate (MAR10449)
   H+ + NADPH + 7-Ketolithocholate => NADP+ + ursodeoxycholate  (cytosol)
   Evidence: PMID 11344576, 6631218

201. Formation of Ursodeoxycholyl Coa (MAR10450)
   ATP + CoA + ursodeoxycholate => AMP + PPi + Ursodeoxycholyl Coenzyme A  (cytosol)
   Evidence: PMID 11344576, 6631218

202. Ursodeoxycholic acid sulfotransferase (MAR12305), EC 2.8.2.14
   PAPS + ursodeoxycholate => H+ + PAP + Ursodeoxycholic acid 3-sulfate  (cytosol)
   Genes: SULT2A1
   Evidence: PMID 16949895, 19131563, 25210150

203. MAR10128
   ATP + CoA + ursodeoxycholate => AMP + PPi + ursodeoxycholoyl-CoA  (cytosol) Closed in the default model.

204. MAR10129
   H2O + ursodeoxycholoyl-CoA => CoA + H+ + ursodeoxycholate  (cytosol) Closed in the default model.

205. 3-dehydro-chenodehydroxycholic acid formation (MAR12146), EC 1.14.13.97
   H+ + NADPH + O2 + Chenodeoxycholate => 2 H2O + NADP+ + 3-Dehydrochenodeoxychollyc acid; 7oxo-3alpha-hydroxy-5beta-cholan-24-oic acid  (cytosol)
   Genes: CYP3A4
   Evidence: PMID 15708356, 17263554 Closed in the default model.

206. UDP-Glucuronosyltransferase (UGT) (cholic acid) (MAR12168), EC 2.4.1.17
   cholate + UDP-glucuronate => UDP + Cholic acid-24glucuronide, CA-24G  (endoplasmic reticulum)
   Genes: UGT2A1
   Evidence: PMID 10529008, 8244999, 21995321, 23756265 Closed in the default model.

207. UDP-Glucuronosyltransferase (UGT) cytosolic (chenodeoxycholic acid) (MAR12174), EC 2.4.1.17
   UDP-glucuronate + Chenodeoxycholate => UDP + Chenodeoxycholic acid-24glucuronide, CDCA-24G  (cytosol)
   Genes: UGT2A3 or UGT2A1 or UGT1A3
   Evidence: PMID 17058234, 23756265, 25210150 Closed in the default model.

208. UDP-Glucuronosyltransferase (UGT) (chenodeoxycholic acid) (MAR12175), EC 2.4.1.17
   UDP-glucuronate + Chenodeoxycholate => UDP + Chenodeoxycholic acid-24glucuronide, CDCA-24G  (endoplasmic reticulum)
   Genes: UGT2A3 or UGT2A1 or UGT1A3
   Evidence: PMID 17058234, 23756265, 25210150 Closed in the default model.

209. UDP-Glucuronosyltransferase (UGT) cytosolic (chenodeoxycholic acid) (MAR12178), EC 2.4.1.17
   UDP-glucuronate + Chenodeoxycholate => UDP + Chenodeoxycholic acid-3glucuronide, CDCA-3G  (cytosol)
   Genes: UGT2A3 or UGT2B7 or UGT2A1
   Evidence: PMID 17058234, 23756265, 25210150, 16749861, 10529008 Closed in the default model.

210. UDP-Glucuronosyltransferase (UGT) ER (chenodeoxycholic acid) (MAR12179), EC 2.4.1.17
   UDP-glucuronate + Chenodeoxycholate => UDP + Chenodeoxycholic acid-3glucuronide, CDCA-3G  (endoplasmic reticulum)
   Genes: UGT2A3 or UGT2B7 or UGT2A1
   Evidence: PMID 17058234, 23756265, 25210150, 16749861, 10529008 Closed in the default model.

211. Chenodeoxycholic acid 6alpha-hydroxylase (MAR12183), EC 1.14.13.97
   H+ + NADPH + O2 + Chenodeoxycholate => H2O + NADP+ + Hyocholic acid; gamma-Muricholate  (cytosol)
   Genes: CYP3A4
   Evidence: PMID 10216279, 17263554 Closed in the default model.

212. UDP-Glucuronosyltransferase (UGT) cytosolic (hyocholic acid) (MAR12246), EC 2.4.1.17
   UDP-glucuronate + Hyocholic acid; gamma-Muricholate => UDP + Hyocholic acid-24glucuronide, HCA-24G  (cytosol)
   Genes: UGT2A3 or UGT2B7 or UGT2A1
   Evidence: PMID 10529008, 8244999, 21995321, 23756265 Closed in the default model.

213. UDP-Glucuronosyltransferase (UGT) cytosolic (hyocholic acid) (MAR12250), EC 2.4.1.17
   UDP-glucuronate + Hyocholic acid; gamma-Muricholate => UDP + Hyocholic acid-6glucuronide, HCA-6G  (cytosol)
   Genes: UGT2B4 or UGT2B7
   Evidence: PMID 10529008, 8244999, 23756265 Closed in the default model.

214. UDP-Glucuronosyltransferase (UGT) (hyocholic acid) (MAR12247), EC 2.4.1.17
   UDP-glucuronate + Hyocholic acid; gamma-Muricholate => UDP + Hyocholic acid-24glucuronide, HCA-24G  (endoplasmic reticulum)
   Genes: UGT2A3 or UGT2B7 or UGT2A1
   Evidence: PMID 10529008, 8244999, 21995321, 23756265 Closed in the default model.

215. UDP-Glucuronosyltransferase (UGT) ER (hyocholic acid) (MAR12251), EC 2.4.1.17
   UDP-glucuronate + Hyocholic acid; gamma-Muricholate => UDP + Hyocholic acid-6glucuronide, HCA-6G  (endoplasmic reticulum)
   Genes: UGT2B4 or UGT2B7
   Evidence: PMID 10529008, 8244999, 23756265 Closed in the default model.

216. UDP-Glucuronosyltransferase (UGT) (hyodeoxycholic acid) (MAR12255), EC 2.4.1.17
   UDP-glucuronate + hyodeoxycholate => H+ + UDP + Hyodeoxycholic acid-24glucuronide, HDCA-24G  (endoplasmic reticulum)
   Genes: UGT2A3 or UGT2A1 or UGT1A3
   Evidence: PMID 10529008, 8244999, 21995321, 23756265 Closed in the default model.

217. UDP-Glucuronosyltransferase (UGT) ER (hyodeoxycholic acid) (MAR12259), EC 2.4.1.17
   UDP-glucuronate + hyodeoxycholate => H+ + UDP + Hyodeoxycholic acid-6glucuronide, HDCA-6G  (endoplasmic reticulum)
   Genes: UGT2A3 or UGT2B4 or UGT2B7 or UGT2A1
   Evidence: PMID 10529008, 8244999, 23756265 Closed in the default model.

218. UDP-Glucuronosyltransferase (UGT) ER (lithocholic acid) (MAR12273), EC 2.4.1.17
   lithocholate + UDP-glucuronate => UDP + Lithocholic acid-24glucuronide, CDCA-24G  (endoplasmic reticulum)
   Genes: UGT2A3 or UGT2B7 or UGT2A1 or UGT1A3
   Evidence: PMID 17058234, 23756265, 25210150 Closed in the default model.

219. UDP-Glucuronosyltransferase (UGT) ER (lithocholic acid) (MAR12277), EC 2.4.1.17
   lithocholate + UDP-glucuronate => UDP + Lithocholic acid-3glucuronide, CDCA-3G  (endoplasmic reticulum)
   Genes: UGT2A3 or UGT2B7 or UGT2A1
   Evidence: PMID 17058234, 23756265, 25210150, 16749861, 10529008, 21995321 Closed in the default model.

220. Taurodeoxycholic acid sulfotransferase (MAR12293), EC 2.8.2.14
   PAPS + taurodeoxycholate => H+ + PAP + Taurodeoxycholic acid 3-sulfate  (cytosol)
   Genes: SULT2A1
   Evidence: PMID 16949895, 19131563, 25210150 Closed in the default model.

221. MAR10080
   ATP + CoA + alpha-muricholic acid => AMP + PPi + alpha-muricholoyl-CoA  (cytosol)
   Evidence: PMID 17404808, 19498215 Closed in the default model.

222. MAR10092
   H2O + alpha-muricholoyl-CoA => CoA + H+ + alpha-muricholic acid  (cytosol)
   Evidence: PMID 12810727, 6884990 Closed in the default model.

223. MAR10094, EC 6.2.1.7
   ATP + CoA + beta-muricholic acid => AMP + PPi + beta-muricholoyl-CoA  (cytosol)
   Evidence: PMID 12810727, 6884990 Closed in the default model.

224. MAR10095
   H2O + beta-muricholoyl-CoA => CoA + H+ + beta-muricholic acid  (cytosol)
   Evidence: PMID 12810727, 6884990 Closed in the default model.

225. MAR10097, EC 6.2.1.7
   ATP + CoA + omega-muricholic acid => AMP + PPi + omega-muricholoyl-CoA  (cytosol)
   Evidence: PMID 12810727, 6884990

226. MAR10098
   H2O + omega-muricholoyl-CoA => CoA + H+ + omega-muricholic acid  (cytosol)
   Evidence: PMID 12810727, 6884990 Closed in the default model.

227. MAR10105, EC 6.2.1.7
   ATP + CoA + hyocholic acid => AMP + PPi + hyocholoyl-CoA  (cytosol)
   Evidence: PMID 12810727, 6884990

228. MAR10106
   H2O + hyocholoyl-CoA => CoA + H+ + hyocholic acid  (cytosol)
   Evidence: PMID 12810727, 6884990 Closed in the default model.

229. MAR10111, EC 6.2.1.7
   ATP + CoA + dehydrocholic acid => AMP + PPi + dehydrocholoyl-CoA  (cytosol)
   Evidence: PMID 12810727, 6884990

230. MAR10112
   H2O + dehydrocholoyl-CoA => CoA + H+ + dehydrocholic acid  (cytosol)
   Evidence: PMID 12810727, 6884990 Closed in the default model.